BiGGr 562_52661: Glycine and Serine Metabolism
Organism: Escherichia coli (genome 562.52661)
19 reactions and 21 genes.
The model file names no subsystems; reactions are grouped by the subsystem or pathway that their identifiers have in BiGG, VMH, KEGG or MetaCyc, so a group may be only a fragment of its pathway.

- NAD(1-) + L-threonine zwitterion => L-2-amino-3-oxobutanoic acid + hydron + NADH(2-) in the cytosol. L-threonine dehydrogenase (EC 1.1.1.103), encoded by MCKCALFO_03742 or MCKCALFO_03768.
- acetyl-CoA(4-) + glycine <=> L-2-amino-3-oxobutanoic acid + coenzyme A(4-) in the cytosol. glycine C-acetyltransferase (EC 2.3.1.29, 2.3.1.37), encoded by MCKCALFO_04385.
- NAD(1-) + (S)-2-hydroxyglutarate(2-) <=> 2-oxoglutarate(2-) + hydron + NADH(2-) in the cytosol. (S)-alpha-hydroxyglutarate dehydrogenase (EC 1.1.1.272, 1.1.1.399, 1.1.1.), encoded by MCKCALFO_04561.
- NAD(1-) + (R)-2-hydroxyglutarate(2-) <=> 2-oxoglutarate(2-) + hydron + NADH(2-) in the cytosol. (R)-alpha-hydroxyglutarate dehydrogenase, encoded by MCKCALFO_04561.
- NADP(3-) + L-serine <=> L-3-oxoalanine zwitterion + hydron + NADPH(4-) in the cytosol. L-serine dehydrogenase (EC 1.1.1.276), encoded by MCKCALFO_01135.
- NADP(3-) + D-serine <=> L-3-oxoalanine zwitterion + hydron + NADPH(4-) in the cytosol. D-serine dehydrogenase, encoded by MCKCALFO_01135.
- ATP(4-) + D-glycerate => 2-phosphonato-D-glycerate(3-) + ADP(3-) + hydron in the cytosol. glycerate kinase (EC 2.7.1.165, 2.7.1.31), encoded by MCKCALFO_04237.
- H2O + O-phosphonato-L-serine(2-) => phosphate + L-serine in the periplasm. phospho-L-serine phosphatase (periplasmic) (EC 3.1.3.3), encoded by MCKCALFO_03260 or MCKCALFO_02450.
- H2O + dioxygen + sarcosine => formaldehyde + glycine + hydrogen peroxide in the cytosol. sarcosine oxidase (EC 1.5.3.1), encoded by MCKCALFO_01671.
- L-serine + (6S)-5,6,7,8-tetrahydrofolate(2-) <=> glycine + H2O + (6R)-5,10-methylenetetrahydrofolate(2-) in the cytosol. glycine hydroxymethyltransferase, reversible (EC 2.1.2.1), encoded by MCKCALFO_00041.
- 4-hydroxy-L-threonine <=> (Z)-1,2-ethenediol + glycine in the cytosol. 4-hydroxy-L-threonine aldolase, encoded by MCKCALFO_01984.
- 3-(1H-indol-3-yl)-2-(methylamino)propanoic acid + H2O + dioxygen => formaldehyde + hydrogen peroxide + L-tryptophan zwitterion in the cytosol. N-methyltryptophan oxidase (EC 1.5.3.2), encoded by MCKCALFO_01671.
- 3-phosphonato-D-glycerate(3-) + NAD(1-) => 3-phosphonatooxypyruvate(3-) + hydron + NADH(2-) in the cytosol. phosphoglycerate dehydrogenase (EC 1.1.1.95), encoded by MCKCALFO_04561.
- 3-phosphonatooxypyruvate(3-) + L-glutamate(1-) => 2-oxoglutarate(2-) + O-phosphonato-L-serine(2-) in the cytosol. phosphoserine transaminase (EC 2.6.1.52), encoded by MCKCALFO_01853.
- H2O + O-phosphonato-L-serine(2-) => phosphate + L-serine in the cytosol. phosphoserine phosphatase (L-serine) (EC 3.1.3.3), encoded by MCKCALFO_02854.
- L-serine => ammonium + pyruvate in the cytosol. L-serine deaminase (EC 4.3.1.15, 4.3.1.17, 4.3.1.19), encoded by MCKCALFO_04244 or MCKCALFO_00899 or MCKCALFO_04692 or MCKCALFO_03645 or MCKCALFO_04239.
- D-serine => ammonium + pyruvate in the cytosol. D-serine deaminase (EC 4.3.1.18), encoded by MCKCALFO_00200.
- dioxygen + (S)-2-hydroxyglutarate(2-) => 2-oxoglutarate(2-) + hydrogen peroxide in the cytosol. S-2-hydroxyglutarate oxidase, encoded by MCKCALFO_04831.
- 4-hydroxy-L-threonine + ATP(4-) => ADP(3-) + hydron + 4-(phosphonatooxy)-L-threonine(2-) in the cytosol. 4-Hydroxy-L-threonine kinase (EC 2.7.1), encoded by MCKCALFO_02838.

Genes: MCKCALFO_04244, MCKCALFO_00899, MCKCALFO_04692, MCKCALFO_03645, MCKCALFO_04239, MCKCALFO_03742, MCKCALFO_03768, MCKCALFO_00041, MCKCALFO_04385, MCKCALFO_04237, MCKCALFO_01853, MCKCALFO_02854, MCKCALFO_04561, MCKCALFO_03260, MCKCALFO_02450, MCKCALFO_01671, MCKCALFO_00200, MCKCALFO_01135, MCKCALFO_04831, MCKCALFO_01984, MCKCALFO_02838